Sulfur metabolism in Herminiimonas arsenicoxydans
Subsystem of Path2Models BMID000000141491, a genome-scale metabolic model of Herminiimonas arsenicoxydans. It holds 13 reactions and 22 genes.
The model assigns no subsystems; reactions are grouped by the KEGG pathway of their KEGG reaction, so a group may be only a fragment of its pathway. Arrows are two-way because the pipeline did not curate directions.

- acetate + L-cysteine zwitterion <=> O-acetyl-L-serine zwitterion + hydrogen sulfide in the intracellular. O3-acetyl-L-serine:hydrogen-sulfide 2-amino-2-carboxyethyltransferase (EC 2.5.1.47, 2.5.1.49, 2.5.1.65, 4.2.99.8), encoded by HEAR2568 or MetaCyc_GJCA_2471_MONOMER.
- CoA + O-acetyl-L-serine zwitterion <=> acetyl-CoA(4-) + L-serine in the intracellular. acetyl-CoA:L-serine O-acetyltransferase (EC 2.3.1.30), encoded by HEAR0722 or HEAR1279 or MetaCyc_GJCA_690_MONOMER or MetaCyc_GJCA_1234_MONOMER.
- 3 H2O + 3 NADP(+) + hydrogen sulfide <=> 3 H(+) + 3 NADPH + HSO(3)(-) in the intracellular. hydrogen-sulfide:NADP+ oxidoreductase (EC 1.8.1.2, 1.8.2.2), encoded by HEAR2392 or HEAR3398 or MetaCyc_GJCA_2304_MONOMER.
- H(+) + thioredoxin disulfide + adenosine 3',5'-bisphosphate + HSO(3)(-) <=> thioredoxin + 3'-phosphoadenosine-5'-phosphosulfate in the intracellular. adenosine 3',5'-bisphosphate,sulfite:oxidized-thioredoxin oxidoreductase (3'-phosphoadenosine-5'-phosphosulfate -forming) (EC 1.8.4.8), encoded by HEAR2394 or MetaCyc_GJCA_2306_MONOMER.
- H(+) + 3'-phosphoadenosine-5'-phosphosulfate + ADP <=> adenosine 5'-phosphosulfate + ATP in the intracellular. ATP:adenylylsulfate 3'-phosphotransferase (EC 2.7.1.25), encoded by MetaCyc_GJCA_2308_MONOMER.
- H(+) + ATP + sulfate <=> diphosphate(3-) + adenosine 5'-phosphosulfate in the intracellular. ATP:sulfate adenylyltransferase (EC 2.7.7.4), encoded by HEAR2395 or HEAR2396 or MetaCyc_GJCA_1989_MONOMER or MetaCyc_GJCA_2307_MONOMER or MetaCyc_GJCA_2308_MONOMER or MetaCyc_GJCA_2345_MONOMER.
- H(+) + sulfate + ADP <=> adenosine 5'-phosphosulfate + phosphate in the intracellular. ADP:sulfate adenylyltransferase (EC 2.7.7.5), encoded by HEAR2395 or HEAR2396.
- H2O + adenosine 5'-phosphosulfate <=> 2 H(+) + AMP + sulfate in the intracellular. Adenylylsulfate sulfohydrolase (EC 3.6.2.1), encoded by HEAR2395 or HEAR2396.
- H2O + dioxygen + HSO(3)(-) <=> H(+) + hydrogen peroxide + sulfate in the intracellular. Sulfite:oxygen oxidoreductase (EC 1.8.3.1), encoded by HEAR1188 or MetaCyc_GJCA_985_MONOMER or MetaCyc_GJCA_2262_MONOMER.
- H2O + 2 ferricytochrome c + HSO(3)(-) <=> 2 H(+) + 2 ferrocytochrome c + sulfate in the intracellular. Sulfite:ferricytochrome-c oxidoreductase (EC 1.8.2.1), encoded by HEAR1188.
- 8 H(+) + 3 reduced ferredoxin + HSO(3)(-) <=> 3 oxidized ferredoxin + 3 H2O + hydrogen sulfide in the intracellular. Hydrogen-sulfide:ferredoxin oxidoreductase (EC 1.8.7.1), encoded by HEAR2392 or HEAR3398.
- 3 H2O + hydrogen sulfide + an oxidized electron acceptor <=> 6 H(+) + AH2 + HSO(3)(-) in the intracellular. hydrogen-sulfide:acceptor oxidoreductase (EC 1.8.99.1), encoded by HEAR2392 or HEAR3398.
- H(+) + hydrogen cyanide + trioxidosulfanidosulfate(1-) <=> H(+) + isothiocyanic acid + HSO(3)(-) in the intracellular. thiosulfate:cyanide sulfurtranserase (EC 2.8.1.1), encoded by MetaCyc_GJCA_2610_MONOMER or MetaCyc_GJCA_2865_MONOMER.